bin.107 (ParkinsonLab/Chicken_microbiome): Amino sugar and nucleotide sugar metabolism
Organism: an organism or community that the file does not name
4 reactions.
The model file names no subsystems; reactions are grouped by the subsystem or pathway that their identifiers have in BiGG, VMH, KEGG or MetaCyc, so a group may be only a fragment of its pathway.

1. N-Acetyl-D-glucosamine 1-phosphate 1,6-phosphomutase (rxn01505_c0), EC 5.4.2.3, 2.7.5.2
   N-Acetyl-D-glucosamine 6-phosphate <=> N-Acetyl-D-glucosamine1-phosphate  (cytosol)

2. UTP:N-acetyl-alpha-D-glucosamine-1-phosphate uridylyltransferase (rxn00293_c0), EC 2.7.7.23
   UTP + N-Acetyl-D-glucosamine1-phosphate <=> PPi + UDP-N-acetylglucosamine  (cytosol)

3. UDP-N-acetyl-D-glucosamine 2-epimerase (rxn00297_c0), EC 5.1.3.14
   UDP-N-acetylglucosamine <=> UDP-N-acetyl-D-mannosamine  (cytosol)

4. UDP-N-acetylmuramate:NADP+ oxidoreductase (rxn02284_c0), EC 1.3.1.98, 1.1.1.158
   H+ + UDP-N-acetylglucosamine enolpyruvate + NADH => NAD + UDP-MurNAc  (cytosol)